Penicillin and cephalosporin biosynthesis in Streptomyces albus J1074
Subsystem of Path2Models BMID000000142451, a genome-scale metabolic model of Streptomyces albus J1074. It holds 2 reactions and 3 genes.
The model assigns no subsystems; reactions are grouped by the KEGG pathway of their KEGG reaction, so a group may be only a fragment of its pathway. Arrows are two-way because the pipeline did not curate directions.

reaction | equation | compartment | EC | gene rule | PMID
MNXR56509_i: Penicillin amidohydrolase | H2O + penicillin <=> 6-aminopenicillanic acid zwitterion + fatty acid anion | intracellular | 3.5.1.11 | XNR_2131 or XNR_2225 | -
MNXR6503_i: Cephalosporin-C acetylhdrolase | H(+) + deacetylcephalosporin C(1-) + acetate <=> cephalosporin C(1-) + H2O | intracellular | 3.1.1.41 | XNR_3892 | -